iCZ870_CGXII (zhangxinyuya/ecCZ870): Thiamine metabolism
Organism: an organism or community that the file does not name
10 reactions and 11 genes.
The model file names no subsystems; reactions are grouped by the subsystem or pathway that their identifiers have in BiGG, VMH, KEGG or MetaCyc, so a group may be only a fragment of its pathway.

reaction | equation | compartment | EC | gene rule | PMID
rxn01537_c: Thiamin hydrolase | H2O + Thiamin → Toxopyrimidine + 4-Methyl-5--2-hydroxyethyl-thiazole | cytosol | 3.5.99.2 | nagB | -
rxn02484_c: ATP:4-amino-5-hydroxymethyl-2-methylpyrimidine 5-phosphotransferase | ATP + Toxopyrimidine ⇌ ADP + H+ + 4-Amino-5-phosphomethyl-2-methylpyrimidine | cytosol | 2.7.1.49 | CEY17_RS07855 | -
rxn03108_c: ATP:4-amino-2-methyl-5-phosphomethylpyrimidine phosphotransferase | ATP + 4-Amino-5-phosphomethyl-2-methylpyrimidine ⇌ ADP + 4-Amino-2-methyl-5-diphosphomethylpyrimidine | cytosol | 2.7.4.7 | CEY17_RS07855 or thiD | -
rxn02305_c: 2-methyl-4-amino-5-hydroxymethylpyrimidine-diphosphate:4-methyl-5-(2-phosphoethyl)-thiazole 2-methyl-4-aminopyridine-5-methenyltransferase | H+ + 4-Methyl-5--2-phosphoethyl-thiazole + 4-Amino-2-methyl-5-diphosphomethylpyrimidine → PPi + Thiamine phosphate | cytosol | 2.5.1.3 | CEY17_RS10000 | -
rxn00438_c: ATP:thiamin-phosphate phosphotransferase | ATP + Thiamine phosphate → ADP + TPP | cytosol | 2.7.4.16 | CEY17_RS07135 | -
rxn01539_c: thiamin monophosphate phosphohydrolase | Phosphate + H+ + Thiamin ⇌ H2O + Thiamine phosphate | cytosol | 3.1.3.2 | rsgA or CEY17_RS11105 or CEY17_RS12445 | -
rxn20643_c: 5-amino-1-(5-phospho-D-ribosyl)imidazole formate-lyase (decarboxylating, 4-amino-2-methyl-5-phosphomethylpyrimidine-forming) | S-Adenosyl-L-methionine + AIR ⇌ Formate + L-Methionine + H+ + CO + 4-Amino-5-phosphomethyl-2-methylpyrimidine + 5'-Deoxyadenosine | cytosol | 4.1.99.17 | - | -
rxn03075_c: ATP:4-methyl-5-(2-hydroxyethyl)-thiazole 2-phosphotransferase | ATP + 4-Methyl-5--2-hydroxyethyl-thiazole → ADP + H+ + 4-Methyl-5--2-phosphoethyl-thiazole | cytosol | 2.7.1.50 | thiM | -
rxn03909_c: 1-Deoxy-D-xylulose-5-phosphate pyruvate-lyase (carboxylating) | Pyruvate + H+ + Glyceraldehyde3-phosphate → CO2 + 1-deoxy-D-xylulose5-phosphate | cytosol | 2.2.1.7 | dxs | -
rxn07292_c: L-cysteine:[ThiI] sulfurtransferase | L-Cysteine + C15811 → L-Alanine + C15812 | cytosol | 2.8.1.7 | CEY17_RS08375 | -